1261071.4 (emmamglass/bacterialvaginosis_interactions): Riboflavin metabolism
Organism: Gardnerella vaginalis JCP8522
4 reactions and 3 genes.
The model file names no subsystems; reactions are grouped by the subsystem or pathway that their identifiers have in BiGG, VMH, KEGG or MetaCyc, so a group may be only a fragment of its pathway.
The model names genes by KEGG entries, such as gvg:HMPREF0421_20346. These are probably homologs, not this organism's own genes.

- Riboflavin + ATP <=> FMN + ADP in the cytosol. ATP:riboflavin 5'-phosphotransferase (EC 2.7.1.26), encoded by gvg:HMPREF0421_20346 or sbr:SY1_23010.
- ATP + FMN => FAD + PPi in the cytosol. ATP:FMN adenylyltransferase (EC 2.7.7.2), encoded by gvg:HMPREF0421_20346 or sbr:SY1_23010.
- 5-Amino-6--5-phosphoribitylaminouracil + H2O => 4--1-D-Ribitylamino-5-aminouracil + Phosphate in the cytosol. 5-amino-6-(5-phosphoribitylamino)uracil phosphatase (EC 3.1.3.-, 3.1.3.104), encoded by clt:CM240_0372.
- FAD + H2O => FMN + AMP + 2 H+ in the cytosol. FAD nucleotidohydrolase (EC 3.6.1.18, 3.6.1.9), no gene assigned.

Genes: gvg:HMPREF0421_20346, sbr:SY1_23010, clt:CM240_0372